Glycolysis / Gluconeogenesis - Helicobacter pylori PeCan18
KEGG pathway hca00010
Organism: Helicobacter pylori PeCan18 (Prokaryotes > Bacteria > Campylobacterota > Helicobacter)
Derived from the reference map by orthology, which does not show that the pathway is active here.
Class: Metabolism > Carbohydrate metabolism

Glycolysis is the process of converting glucose into pyruvate and generating small amounts of ATP (energy) and NADH (reducing power). It is a central pathway that produces important precursor metabolites: six-carbon compounds of glucose-6P and fructose-6P and three-carbon compounds of glycerone-P, glyceraldehyde-3P, glycerate-3P, phosphoenolpyruvate, and pyruvate. Acetyl-CoA, another important precursor metabolite, is produced by oxidative decarboxylation of pyruvate. When the enzyme genes of this pathway are examined in completely sequenced genomes, the reaction steps of three-carbon compounds from glycerone-P to pyruvate form a conserved core module, which is found in almost all organisms and which sometimes contains operon structures in bacterial genomes. Gluconeogenesis is a synthesis pathway of glucose from noncarbohydrate precursors. It is essentially a reversal of glycolysis with minor variations of alternative paths.

Glycolysis (Embden-Meyerhof pathway), glucose => pyruvate (module M00001, partly present):
(1) alpha-D-Glucose => alpha-D-Glucose 6-phosphate. ATP + alpha-D-Glucose <=> ADP + alpha-D-Glucose 6-phosphate (R01786, EC 2.7.1.2). Catalysed by glucokinase: glk (HPPC18_05465).
(2) alpha-D-Glucose 6-phosphate <=> D-Fructose 6-phosphate (R13199, EC 5.3.1.9). Catalysed by glucose-6-phosphate isomerase: pgi (HPPC18_05800).
(3) D-Fructose 6-phosphate => D-Fructose 1,6-bisphosphate. Reaction R00756 or R05805. No gene is listed for this step.
(4) D-Fructose 1,6-bisphosphate <=> Glycerone phosphate + D-Glyceraldehyde 3-phosphate (R01068, EC 4.1.2.13). Catalysed by fructose-bisphosphate aldolase, class II: HPPC18_00880.
(5) Glycerone phosphate <=> D-Glyceraldehyde 3-phosphate. D-Glyceraldehyde 3-phosphate <=> Glycerone phosphate (R01015, EC 5.3.1.1). Catalysed by triosephosphate isomerase (TIM): tpiA (HPPC18_00965).
(6) D-Glyceraldehyde 3-phosphate <=> 3-Phospho-D-glyceroyl phosphate. D-Glyceraldehyde 3-phosphate + Orthophosphate + NAD+ <=> 3-Phospho-D-glyceroyl phosphate + NADH + H+ (R01061, EC 1.2.1.12). Catalysed by glyceraldehyde 3-phosphate dehydrogenase (phosphorylating): HPPC18_06730, HPPC18_04525.
(7) 3-Phospho-D-glyceroyl phosphate <=> 3-Phospho-D-glycerate. ATP + 3-Phospho-D-glycerate <=> ADP + 3-Phospho-D-glyceroyl phosphate (R01512, EC 2.7.2.3). Catalysed by phosphoglycerate kinase: pgk (HPPC18_06725).
(8) 3-Phospho-D-glycerate <=> 2-Phospho-D-glycerate. 2-Phospho-D-glycerate <=> 3-Phospho-D-glycerate (R01518, EC 5.4.2.12). Catalysed by 2,3-bisphosphoglycerate-independent phosphoglycerate mutase: HPPC18_04790.
(9) 2-Phospho-D-glycerate <=> Phosphoenolpyruvate. 2-Phospho-D-glycerate <=> Phosphoenolpyruvate + H2O (R00658, EC 4.2.1.11). Catalysed by enolase 1/2/3: eno (HPPC18_00780).
(10) Phosphoenolpyruvate => Pyruvate. Reaction R00200. No gene is listed for this step.

Further reactions:
  D-Fructose 1,6-bisphosphate => D-Fructose 6-phosphate. D-Fructose 1,6-bisphosphate + H2O <=> D-Fructose 6-phosphate + Orthophosphate (R00762, EC 3.1.3.11). Catalysed by fructose-1,6-bisphosphatase I: HPPC18_06840.
  Pyruvate <=> Acetyl-CoA. 2 Reduced ferredoxin + Acetyl-CoA + CO2 + 2 H+ <=> 2 Oxidized ferredoxin + Pyruvate + CoA (R01196, EC 1.2.7.1, 1.2.7.11). Catalysed by pyruvate ferredoxin oxidoreductase alpha subunit: porA (HPPC18_05505); pyruvate ferredoxin oxidoreductase beta subunit: HPPC18_05510; pyruvate ferredoxin oxidoreductase delta subunit: porD (HPPC18_05500); pyruvate ferredoxin oxidoreductase gamma subunit: HPPC18_05495; 2-oxoglutarate/2-oxoacid ferredoxin oxidoreductase subunit alpha: oorA (HPPC18_02835); 2-oxoglutarate/2-oxoacid ferredoxin oxidoreductase subunit beta: oorB (HPPC18_02840).
  beta-D-Glucose => beta-D-Glucose 6-phosphate. ATP + beta-D-Glucose <=> ADP + beta-D-Glucose 6-phosphate (R01600, EC 2.7.1.2). Catalysed by glucokinase: glk.
  alpha-D-Glucose 6-phosphate <=> beta-D-Glucose 6-phosphate (R02739, EC 5.3.1.9). Catalysed by glucose-6-phosphate isomerase: pgi.
  alpha-D-Glucose 6-phosphate <=> beta-D-Fructose 6-phosphate (R02740, EC 5.3.1.9). Catalysed by glucose-6-phosphate isomerase: pgi.
  Pyruvate <=> Phosphoenolpyruvate. ATP + Pyruvate + H2O <=> AMP + Phosphoenolpyruvate + Orthophosphate (R00199, EC 2.7.9.2). Catalysed by pyruvate, water dikinase: HPPC18_00620.
  Ethanol <=> Acetaldehyde. Ethanol + NADP+ <=> Acetaldehyde + NADPH + H+ (R00746, EC 1.1.1.2). Catalysed by alcohol dehydrogenase (NADP+): HPPC18_05470.
  D-Glucose 1-phosphate <=> alpha-D-Glucose 6-phosphate (R00959, EC 5.4.2.2). Catalysed by phosphomannomutase / phosphoglucomutase: HPPC18_06365.

Modules complete in this genome:
  Pyruvate oxidation, pyruvate => acetyl-CoA (M00307)
